One subsystem of Bifidobacterium longum NCC2705 (ModelSEED/ProjectNotebooks), a genome-scale metabolic model of Bifidobacterium longum NCC2705: 5 reactions and 3 genes.
The model file names no subsystems; reactions are grouped by the subsystem or pathway that their identifiers have in BiGG, VMH, KEGG or MetaCyc, so a group may be only a fragment of its pathway.

1. sn-Glycero-3-phosphocholine glycerophosphohydrolase, EC 3.1.4.2, 3.1.4.46
   H2O + Glycerophosphocholine ⇌ Choline + Glycerol-3-phosphate  (cytosol)
   Genes: peg_1184

2. sn-Glycerol-3-phosphate:NADP+ 2-oxidoreductase, EC 1.1.1.94
   Glycerol-3-phosphate + NADP ⇌ NADPH + H+ + Glycerone-phosphate  (cytosol)
   Genes: peg_318

3. sn-Glycerol-3-phosphate:NAD+ 2-oxidoreductase, EC 1.1.1.8, 1.1.1.94
   NAD + Glycerol-3-phosphate ⇌ NADH + H+ + Glycerone-phosphate  (cytosol)
   Genes: peg_318

4. CTP:sn-glycerol-3-phosphate cytidylyltransferase, EC 2.7.7.39
   CTP + Glycerol-3-phosphate ⇌ CDPglycerol + PPi  (cytosol)
   Genes: peg_196

5. sn-Glycero-3-phosphoethanolamine glycerophosphohydrolase, EC 3.1.4.2, 3.1.4.46
   H2O + Glycerophosphoethanolamine ⇌ Glycerol-3-phosphate + Aminoethanol  (cytosol)
   Genes: peg_1184

Subsystem: Glycerophospholipid metabolism